iFF708 (Sophlechim/Modelagem-in-silico-de-plataformas-microbianas-em-escala-gen-mica): Porphyrin metabolism
Organism: Saccharomyces cerevisiae S288C
9 reactions and 9 genes.

- oxygen [cytosol] + protoporphyrinogen_C34H40N4O4 [mitochondrion] => protoporphyrin_C34H34N4O4 [mitochondrion]. Protoporphyrinogen oxidase (EC 1.3.3.4), encoded by HEM14.
- protoporphyrin_C34H34N4O4 => heme in the mitochondrion. Ferrochelatase, mitochondrial (EC 4.99.1.1), encoded by HEM15.
- 2 5-aminolevulinate_C5H9NO3 => porphobilinogen_C10H14N2O4 in the cytosol. Porphobilinogen synthase (EC 4.2.1.24), encoded by HEM2.
- 4 porphobilinogen_C10H14N2O4 => hydroxymethylbilane_C40H46N4O17 + 4 NH3_H3N in the cytosol. Porphobilinogen deaminase (EC 2.5.1.61), encoded by HEM3.
- hydroxymethylbilane_C40H46N4O17 => uroporphyrinogen III_C40H44N4O16 in the cytosol. Uroporphyrinogen-III synthase (EC 4.2.1.75), encoded by HEM4.
- uroporphyrinogen III_C40H44N4O16 + S-adenosyl-L-methionine_C15H22N6O5S => S-adenosyl-L-homocysteine_C14H20N6O5S + sirohydrochlorin_C42H46N4O16 in the cytosol. Uroporphyrinogen-III C-methyltransferase (EC 2.1.1.107), encoded by MET1.
- uroporphyrinogen III_C40H44N4O16 => coproporphyrinogen_C36H44N4O8 + 4 CO2_CO2 in the cytosol. Uroporphyrinogen decarboxylase (EC 4.1.1.37), encoded by HEM12.
- coproporphyrinogen_C36H44N4O8 + oxygen => protoporphyrinogen_C34H40N4O4 + 2 CO2_CO2 in the cytosol. Coproporphyrinogen III oxidase (EC 1.3.3.3), encoded by HEM13.
- glycine_C2H5NO2 + succinyl-CoA_C25H40N7O19P3S => 5-aminolevulinate_C5H9NO3 + CO2_CO2 + coenzyme A_C21H36N7O16P3S in the mitochondrion. 5-aminolevulinate synthase, mitochondrial (EC 2.3.1.37), encoded by HEM1.